Achromobacter xylosoxidans GCA_029837755.1 (cristalzucsd/Achromobacter_xylosoxidans), a genome-scale metabolic model of Achromobacter xylosoxidans: subsystems with one or two reactions
The model file names no subsystems; reactions are grouped by the subsystem or pathway that their identifiers have in BiGG, VMH, KEGG or MetaCyc, so a group may be only a fragment of its pathway.

1. HCO3 equilibration reaction, EC 4.2.1.1
   H2O + CO2 ⇌ H+ + Bicarbonate  (cytoplasm)
   Genes: G_MDH0524157__46__1 [MDH0524157.1] or G_MDH0519348__46__1 [MDH0519348.1]
Subsystem: Butanoate metabolism

1. Uricase, EC 1.7.3.3
   O2 + 2 H2O + Urate → Hydrogen peroxide + CO2 + Allantoin  (cytoplasm)
   Genes: G_MDH0523098__46__1 [MDH0523098.1]
Subsystem: Nucleotides and nucleic acids

1. Superoxide dismutase, EC 1.15.1.1
   2 H+ + 2 Superoxide anion → O2 + Hydrogen peroxide  (cytoplasm)
   Genes: G_MDH0524737__46__1 [MDH0524737.1] or G_MDH0524737__46__1 [MDH0524737.1] or G_MDH0522289__46__1 [MDH0522289.1] or G_MDH0518677__46__1 [MDH0518677.1]
2. Catalase, EC 1.11.1.21, 1.11.1.6
   2 Hydrogen peroxide → O2 + 2 H2O  (cytoplasm)
   Genes: G_MDH0521202__46__1 [MDH0521202.1] or G_MDH0524788__46__1 [MDH0524788.1] or G_MDH0519038__46__1 [MDH0519038.1] or G_MDH0519038__46__1 [MDH0519038.1]
Subsystem: ROS Detoxification

1. Choline dehydrogenase, EC 1.1.1.1
   NAD+ + Choline → H+ + Betaine aldehyde + NADH  (cytoplasm)
   Genes: G_MDH0524093__46__1 [MDH0524093.1] or G_MDH0523028__46__1 [MDH0523028.1] or G_MDH0519077__46__1 [MDH0519077.1]
Subsystem: Other Amino Acid Metabolism

1. Trans-aconitate methyltransferase, EC 2.1.1.144
   S-Adenosyl-L-methionine + Trans-Aconitate → S-Adenosyl-L-homocysteine + E-3-carboxy-2-pentenedioate 6-methyl ester  (cytoplasm)
   Genes: G_MDH0518965__46__1 [MDH0518965.1]
2. Aconitate isomerase (spontaneous), EC 5.3.3.7
   Trans-Aconitate ⇌ Cis-Aconitate  (cytoplasm)
   Genes: none (spontaneous)
Subsystem: Alternate Carbon

1. ATP maintenance requirement, EC 3.6.1.5, 3.6.3.34, 3.6.3.20, 3.6.3.53, 3.6.3.8, 3.6.3.32, 3.6.4.12, 3.6.3.48, 3.6.3.40, 3.6.3.9, 3.6.3.23, 3.6.3.22, 3.6.3.54, 3.6.3.1, 3.6.1.8, 3.6.3.29, 3.6.3.17, 3.6.3.50, 3.6.3.39, 3.6.3.19, 3.6.3.4, 3.6.3.35, 3.6.3.16, 3.6.4.4, 3.6.3.37, 3.6.4.8, 3.6.3.31, 3.6.3.6, 3.6.4.5, 3.6.3.52, 3.6.3.2, 3.6.3.14, 3.6.3.51, 3.6.3.25, 3.6.3.38, 3.6.3.33, 3.6.3.43, 3.6.4.10, 3.6.4.13, 3.6.3.3, 3.6.3.10, 3.6.3.24, 3.6.3.44, 3.6.3.15, 3.6.3.5, 3.6.1.3, 3.6.1.15, 3.6.4.2, 3.6.4.3, 3.6.3.42, 3.6.3.11, 3.6.3.28, 3.6.3.30, 3.6.4.1, 3.6.4.11, 3.6.3.47, 3.6.4.6, 3.6.3.36, 3.6.3.21, 3.6.3.12, 3.6.3.18, 3.6.3.26, 3.6.3.27, 3.6.3.7, 3.6.4.9, 3.6.4.7, 3.6.3.46, 3.6.3.41, 3.6.3.49
   ATP + H2O → H+ + ADP + Phosphate  (cytoplasm)
2. Nucleoside-triphosphatase (ATP), EC 3.6.1.5, 3.6.3.34, 3.6.3.20, 3.6.3.53, 3.6.3.8, 3.6.3.32, 3.6.4.12, 3.6.3.48, 3.6.3.40, 3.6.3.9, 3.6.3.23, 3.6.3.22, 3.6.3.54, 3.6.3.1, 3.6.1.8, 3.6.3.29, 3.6.3.17, 3.6.3.50, 3.6.3.39, 3.6.3.19, 3.6.3.4, 3.6.3.35, 3.6.3.16, 3.6.4.4, 3.6.3.37, 3.6.4.8, 3.6.3.31, 3.6.3.6, 3.6.4.5, 3.6.3.52, 3.6.3.2, 3.6.3.14, 3.6.3.51, 3.6.3.25, 3.6.3.38, 3.6.3.33, 3.6.3.43, 3.6.4.10, 3.6.4.13, 3.6.3.3, 3.6.3.10, 3.6.3.24, 3.6.3.44, 3.6.3.15, 3.6.3.5, 3.6.1.3, 3.6.1.15, 3.6.4.2, 3.6.4.3, 3.6.3.42, 3.6.3.11, 3.6.3.28, 3.6.3.30, 3.6.4.1, 3.6.4.11, 3.6.3.47, 3.6.4.6, 3.6.3.36, 3.6.3.21, 3.6.3.12, 3.6.3.18, 3.6.3.26, 3.6.3.27, 3.6.3.7, 3.6.4.9, 3.6.4.7, 3.6.3.46, 3.6.3.41, 3.6.3.49
   ATP + H2O → H+ + ADP + Phosphate  (cytoplasm)
   Genes: G_MDH0520928__46__1 [MDH0520928.1] or G_MDH0520698__46__1 [MDH0520698.1]
Subsystem: Biomass and maintenance functions

1. Selenophosphate synthase, EC 2.7.9.3
   ATP + H2O + Selenide → Phosphate + AMP + Selenophosphate  (cytoplasm)
   Genes: G_MDH0519860__46__1 [MDH0519860.1]
Subsystem: Selenoamino acid metabolism

1. Hydrogen peroxide reductase (thioredoxin), EC 1.11.1.15, 1.11.1.16
   Hydrogen peroxide + Reduced thioredoxin → Oxidized thioredoxin + 2 H2O  (cytoplasm)
   Genes: (G_MDH0522028__46__1 [MDH0522028.1] and G_MDH0522027__46__1 [MDH0522027.1]) or G_MDH0520468__46__1 [MDH0520468.1] or G_MDH0523517__46__1 [MDH0523517.1] or G_MDH0524288__46__1 [MDH0524288.1] or G_MDH0522261__46__1 [MDH0522261.1] or G_MDH0524270__46__1 [MDH0524270.1]
Subsystem: Cofactor and Prosthetic Group Metabolism

1. Flavodoxin reductase (NADPH)
   2 Flavodoxin semi oxidized + NADPH → 2 Flavodoxin reduced + H+ + NADP+  (cytoplasm)
   Genes: G_MDH0521995__46__1 [MDH0521995.1]
Subsystem: Iron uptake and metabolism

1. 3-oxoadipyl-CoA thiolase, EC 2.3.1.16, 2.3.1.174
   3-Oxoadipyl-CoA + CoA → Acetyl-CoA + Succinyl-CoA  (cytoplasm)
   Genes: G_MDH0522291__46__1 [MDH0522291.1] or G_MDH0523646__46__1 [MDH0523646.1] or G_MDH0524727__46__1 [MDH0524727.1] or G_MDH0522767__46__1 [MDH0522767.1] or G_MDH0524426__46__1 [MDH0524426.1] or G_MDH0521257__46__1 [MDH0521257.1] or G_MDH0522885__46__1 [MDH0522885.1] or G_MDH0522889__46__1 [MDH0522889.1] or G_MDH0524014__46__1 [MDH0524014.1] or G_MDH0522286__46__1 [MDH0522286.1]
Subsystem: Benzoate degradation

1. Hydroxymethylglutaryl-CoA lyase, EC 4.1.3.4
   Hydroxymethylglutaryl CoA → Acetyl-CoA + Acetoacetate  (cytoplasm)
   Genes: G_MDH0519592__46__1 [MDH0519592.1]
Subsystem: Terpenoid backbone biosynthesis

1. Cyanide sulfurtransferase, EC 2.8.1.1
   Hydrogen cyanide + Thiosulfate → Thiocyanate + H+ + Sulfite  (cytoplasm)
   Genes: G_MDH0520543__46__1 [MDH0520543.1] or G_MDH0523395__46__1 [MDH0523395.1]
Subsystem: Sulfite metabolism

1. Betaine-aldehyde dehydrogenase, EC 1.2.1.8
   NADP+ + H2O + Betaine aldehyde → 2 H+ + Glycine betaine + NADPH  (cytoplasm)
   Genes: G_MDH0521507__46__1 [MDH0521507.1]
Subsystem: Alternate Carbon and Nitrogen source, Amines and Polyamines Metabolism

1. Betaine-aldehyde dehydrogenase, EC 1.2.1.8
   NAD+ + H2O + Betaine aldehyde → 2 H+ + Glycine betaine + NADH  (cytoplasm)
   Genes: G_MDH0521507__46__1 [MDH0521507.1]
Subsystem: Glycine, serine and threonine metabolism

1. Glutathione peridoxase, EC 1.11.1.9
   2 Reduced glutathione + Hydrogen peroxide → 2 H2O + Oxidized glutathione  (cytoplasm)
   Genes: G_MDH0523517__46__1 [MDH0523517.1]
Subsystem: Glutathione metabolism

1. Acid phosphatase (FMN), EC 3.1.3.102, 3.1.3.2
   H2O + FMN → Phosphate + Riboflavin  (cytoplasm)
   Genes: G_MDH0522918__46__1 [MDH0522918.1]
Subsystem: Riboflavin metabolism